One subsystem of AGORA2 Campylobacter subantarcticus LMG 24374, a genome-scale metabolic model of Campylobacter subantarcticus LMG 24374, version 2.01: 21 reactions and 11 genes.

reaction | equation | compartment | EC | gene rule | PMID
4-amino-4-deoxychorismate synthase | chorismate + L-glutamine -> 4-amino-4-deoxychorismate + L-glutamate | cytosol | 2.6.1.85 | CSUB8521_RS05775 or CSUB8521_RS05770 | -
4-aminobenzoate synthase | 4-amino-4-deoxychorismate -> 4-Aminobenzoate + H+ + Pyruvate | cytosol | 4.1.3.38 | CSUB8521_RS05770 | -
dihydropteroate synthase | 2-Amino-4-hydroxy-6-hydroxymethyl-7,8-dihydropteridine + 4-Aminobenzoate -> Dihydropteroate + H2O | cytosol | 2.5.1.15 | CSUB8521_RS03580 | -
dihydrofolate synthase | ATP + Dihydropteroate + L-glutamate -> ADP + 7,8-Dihydrofolate + H+ + phosphate | cytosol | 6.3.2.12 | CSUB8521_RS06045 and CSUB8521_RS06045 | -
dihydrofolate reductase | 7,8-Dihydrofolate + NADP+ <-> Folate + NADPH | cytosol | 1.5.1.3 | CSUB8521_RS03580 | -
Dihydrofolate Reductase | 7,8-Dihydrofolate + H+ + NADPH <-> NADP+ + 5,6,7,8-Tetrahydrofolate | cytosol | 1.5.1.3 | CSUB8521_RS03580 | -
TetrahydrofolateL-glutamate gamma-ligase (ADP-forming) | ATP + L-glutamate + 5,6,7,8-Tetrahydrofolate -> ADP + H+ + phosphate + Tetrahydrofolyl-[Glu](2) | cytosol | 6.3.2.17 | CSUB8521_RS06045 and CSUB8521_RS06045 | -
dihydropteroate synthase | 2-Amino-4-hydroxy-6-hydroxymethyl-7,8-dihydropteridine diphosphate + 4-Aminobenzoate -> Dihydropteroate + Diphosphate | cytosol | 2.5.1.15 | CSUB8521_RS03580 | -
Folylpolyglutamate Synthetase (10Fthf) | 10-Formyltetrahydrofolate + ATP + 4 L-glutamate -> 10-formyltetrahydrofolate-[Glu](5) + ADP + 3 H2O + H+ + phosphate | cytosol | 6.3.2.17 | CSUB8521_RS06045 and CSUB8521_RS06045 | -
dihydroneopterin aldolase | Dihydroneopterin -> 2-Amino-4-hydroxy-6-hydroxymethyl-7,8-dihydropteridine + glycolaldehyde | cytosol | 4.1.2.25 | CSUB8521_RS00915 | -
2-amino-4-hydroxy-6-hydroxymethyldihydropteridine diphosphokinase | 2-Amino-4-hydroxy-6-hydroxymethyl-7,8-dihydropteridine + ATP -> 2-Amino-4-hydroxy-6-hydroxymethyl-7,8-dihydropteridine diphosphate + AMP + H+ | cytosol | 2.7.6.3 | CSUB8521_RS01190 | -
aminomethyltransferase | 5-formyltetrahydrofolate(2-) + H+ <-> H2O + 5,10-Methenyltetrahydrofolate | cytosol | - | CSUB8521_RS02605 | -
Methenyltetrahydrofolate Cyclohydrolase | H2O + 5,10-Methenyltetrahydrofolate <-> 10-Formyltetrahydrofolate + H+ | cytosol | 3.5.4.9 | CSUB8521_RS03090 and CSUB8521_RS03090 | -
formyltetrahydrofolate deformylase | 10-Formyltetrahydrofolate + H2O -> Formate + H+ + 5,6,7,8-Tetrahydrofolate | cytosol | 3.5.1.10 | CSUB8521_RS05880 | -
Methylenetetrahydrofolate Dehydrogenase (NADP) | 5,10-Methylenetetrahydrofolate + NADP+ <-> 5,10-Methenyltetrahydrofolate + NADPH | cytosol | 1.5.1.5 | CSUB8521_RS03090 and CSUB8521_RS03090 | -
5-Formethyltetrahydrofolate Cyclo-Ligase | 5-formyltetrahydrofolate(2-) + ATP -> ADP + 5,10-Methenyltetrahydrofolate + phosphate | cytosol | 6.3.3.2 | CSUB8521_RS06995 | -
methylenetetrahydrofolate reductase NADPH2 | 5-Methyltetrahydrofolate + NADP+ <-> 2 H+ + 5,10-Methylenetetrahydrofolate + NADPH | cytosol | 1.5.1.20 | - | -
GTP 7, 8-8, 9-Dihydrolase | GTP + H2O -> Formamidopyrimidine nucleoside triphosphate | cytosol | 3.5.4.16 | CSUB8521_RS08430 | -
Formamidopyrimidine Nucleoside Triphosphate 7, 8-8, 9-Dihydrolase | Formamidopyrimidine nucleoside triphosphate + H2O -> 2,5-Diaminopyrimidine nucleoside triphosphate + Formate + H+ | cytosol | 3.5.4.16 | CSUB8521_RS08430 | -
GTP 7, 8-8, 9-Dihydrolase | 2,5-Diaminopyrimidine nucleoside triphosphate -> 2,5-Diamino-6-(5-triphosphoryl-3,4-trihydroxy-2-oxopentyl)- amino-4-oxopyrimidine | cytosol | 3.5.4.16 | CSUB8521_RS08430 | -
2-Amino-4-Hydroxy-6- (Erythro-1, 2, 3-Trihydroxypropyl) Dihydropteridine Triphosphate 7, 8-8, 9-Dihydrolase | 7,8-dihydroneopterin 3-triphosphate(4-) + H2O -> 2,5-Diamino-6-(5-triphosphoryl-3,4-trihydroxy-2-oxopentyl)- amino-4-oxopyrimidine | cytosol | 3.5.4.16 | CSUB8521_RS08430 | -

Genes: CSUB8521_RS05770, CSUB8521_RS05775, CSUB8521_RS03580, CSUB8521_RS06045, CSUB8521_RS00915, CSUB8521_RS02605, CSUB8521_RS06995, CSUB8521_RS05880, CSUB8521_RS01190, CSUB8521_RS03090, CSUB8521_RS08430

Subsystem: Folate metabolism